Cardiolipin Biosynthesis CL(i-15:0/18:2(9Z,11Z)/i-22:0/23:0) (SMP0324389, PW330077)

Organism: Mus musculus
Category: Metabolite Pathway / Metabolic
Propagated by homology from PW244219

Reactions among these elements
1. Dihydroxyacetone phosphate + NADH => Glycerol 3-phosphate + NAD; catalysed by Glycerol-3-phosphate dehydrogenase [NAD(+)], cytoplasmic (Gpd1)
2. Isopentadecanoyl-CoA + Glycerol 3-phosphate => Coenzyme A + LysoPA(i-15:0/0:0); catalysed by Glycerol-3-phosphate acyltransferase

Proteins
Glycerol-3-phosphate dehydrogenase [NAD(+)], cytoplasmic (Gpd1, P13707); Glycerol-3-phosphate dehydrogenase [NAD(+)], cytoplasmic (Gpd1, Q5DTS5); 1-Acyl-sn-glycerol-3-phosphate acyltransferase epsilon (Agpat5, Q9D1E8); 1-acyl-sn-glycerol-3-phosphate acyltransferase epsilon (Agpat5, Q8CGN6); Phosphatidate cytidylyltransferase 2 (Cds2, Q99L43); Phosphatidate cytidylyltransferase 2 (Cds2, Q6NSU1); CDP-diacylglycerol--glycerol-3-phosphate 3-phosphatidyltransferase, mitochondrial (Pgs1, Q8BHF7); CDP-diacylglycerol--glycerol-3-phosphate 3-phosphatidyltransferase, mitochondrial (Pgs1, Q8R4R7); Phosphatidylglycerophosphatase and protein-tyrosine phosphatase 1 (Ptpmt1, Q66GT5); Phosphatidylglycerophosphatase and protein-tyrosine phosphatase 1 (Ptpmt1, Q9D622); Glycerol-3-phosphate acyltransferase; Cardiolipin synthase

Genes in the diagram
Gpam, Crls1

Metabolites
(9Z,11Z)-Octadecadienoyl-CoA; CDP-DG(i-15:0/18:2(9Z,11Z)); Coenzyme A; Cytidine monophosphate; Cytidine triphosphate; Dihydroxyacetone phosphate; Glycerol 3-phosphate; Hydrogen Ion; Isopentadecanoyl-CoA; LysoPA(i-15:0/0:0); NAD; NADH; PG(16:0/16:0); Phosphate; Pyrophosphate; Water

Description
Cardiolipin (CL) is an important component of the inner mitochondrial membrane where it constitutes about 20% of the total lipid composition. It is essential for the optimal function of numerous enzymes that are involved in mitochondrial energy metabolism (Wikipedia). Cardiolipin biosynthesis occurs mainly in the mitochondria, but there also exists an alternative synthesis route for CDP-diacylglycerol that takes place in the endoplasmic reticulum. This second route may supplement this pathway. All membrane-localized enzymes are coloured dark green in the image. First, dihydroxyacetone phosphate (or glycerone phosphate) from glycolysis is used by the cytosolic enzyme glycerol-3-phosphate dehydrogenase [NAD(+)] to synthesize sn-glycerol 3-phosphate. Second, the mitochondrial outer membrane enzyme glycerol-3-phosphate acyltransferase esterifies an acyl-group to the sn-1 position of sn-glycerol 3-phosphate to form 1-acyl-sn-glycerol 3-phosphate (lysophosphatidic acid or LPA). Third, the enzyme 1-acyl-sn-glycerol-3-phosphate acyltransferase converts LPA into phosphatidic acid (PA or 1,2-diacyl-sn-glycerol 3-phosphate) by esterifying an acyl-group to the sn-2 position of the glycerol backbone. PA is then transferred to the inner mitochondrial membrane to continue cardiolipin synthesis. Fourth, magnesium-dependent phosphatidate cytidylyltransferase catalyzes the conversion of PA into CDP-diacylglycerol. Fifth, CDP-diacylglycerol--glycerol-3-phosphate 3-phosphatidyltransferase synthesizes phosphatidylglycerophosphate (PGP). Sixth, phosphatidylglycerophosphatase and protein-tyrosine phosphatase dephosphorylates PGP to form phosphatidylglycerol (PG). Last, cardiolipin synthase catalyzes the synthesis of cardiolipin by transferring a phosphatidyl group from a second CDP-diacylglycerol to PG. It requires a divalent metal cation cofactor.

References
PMID 3027100, PMID 3755721, PMID 3015943, PMID 1721057, PMID 16682971, PMID 16141072